GCF_900176115_Pa (hariszaf/metabolic_toy_model): Transport
Organism: an organism or community that the file does not name
81 reactions and 80 genes.
The model file names no subsystems; reactions are grouped by the subsystem or pathway that their identifiers have in BiGG, VMH, KEGG or MetaCyc, so a group may be only a fragment of its pathway.

- 5-Methylthio-D-ribose [extracellular space] + H+ [extracellular space] => 5-Methylthio-D-ribose [cytosol] + H+ [cytosol]. 5 Methylthio D ribose transport inout via proton symport, no gene assigned. MetaNetX MNXR95090.
- L-Alanine [extracellular space] + ATP [cytosol] + H2O [cytosol] => ADP [cytosol] + L-Alanine [cytosol] + H+ [cytosol] + Phosphate [cytosol]. L-alanine transport via ABC system, encoded by NZ_FWWR01000009_1_154. MetaNetX MNXR95703.
- L-Aspartate [extracellular space] + ATP [cytosol] + H2O [cytosol] => ADP [cytosol] + L-Aspartate [cytosol] + H+ [cytosol] + Phosphate [cytosol]. L-aspartate transport via ABC system (EC 3.6.3.21), encoded by NZ_FWWR01000009_1_154 or NZ_FWWR01000011_1_201. Rhea 29039, 29040; MetaNetX MNXR96103.
- L-Aspartate [extracellular space] + H+ [extracellular space] => L-Aspartate [cytosol] + H+ [cytosol]. L aspartate reversible transport via proton symport, encoded by NZ_FWWR01000009_1_1126. MetaNetX MNXR96106.
- ATP [cytosol] + Calcium [cytosol] + H2O [cytosol] => ADP [cytosol] + Calcium [extracellular space] + H+ [cytosol] + Phosphate [cytosol]. Calcium efflux  via ABC system (EC 3.6.3.8), encoded by NZ_FWWR01000009_1_149. Rhea 18105, 18106; MetaNetX MNXR96435.
- ATP [cytosol] + Cadmium [cytosol] + H2O [cytosol] => ADP [cytosol] + Cadmium [extracellular space] + H+ [cytosol] + Phosphate [cytosol]. Cadmium transport out via ABC system (EC 3.6.3.3, 3.6.3.46), encoded by NZ_FWWR01000009_1_844. Rhea 12132, 12133; MetaNetX MNXR96495.
- ATP [cytosol] + Choline sulfate [extracellular space] + H2O [cytosol] => ADP [cytosol] + Choline sulfate [cytosol] + H+ [cytosol] + Phosphate [cytosol]. Choline sulfate transport in via ABC system, encoded by (NZ_FWWR01000017_1_150 and NZ_FWWR01000017_1_155 and NZ_FWWR01000017_1_162) or (NZ_FWWR01000017_1_154 and NZ_FWWR01000017_1_155 and NZ_FWWR01000017_1_162). MetaNetX MNXR96706.
- ATP [cytosol] + L-Cysteine [extracellular space] + H2O [cytosol] => ADP [cytosol] + L-Cysteine [cytosol] + H+ [cytosol] + Phosphate [cytosol]. L-cysteine transport via ABC system (EC 3.6.3.21), encoded by NZ_FWWR01000009_1_154. Rhea 29783, 29784; MetaNetX MNXR97025.
- ATP [cytosol] + Copper [extracellular space] + H2O [cytosol] => ADP [cytosol] + Copper [cytosol] + H+ [cytosol] + Phosphate [cytosol]. Copper transport via ABC system (EC 3.6.3.4), encoded by NZ_FWWR01000013_1_16. Rhea 10376, 10377; MetaNetX MNXR96952.
- D-Alanine [extracellular space] + H+ [extracellular space] => D-Alanine [cytosol] + H+ [cytosol]. D-alanine transport via proton symport, encoded by NZ_FWWR01000017_1_132. Rhea 28903, 28904; MetaNetX MNXR97135.
- Dodecanoate (n-C12:0) [periplasm] + H+ [periplasm] => Dodecanoate (n-C12:0) [cytosol] + H+ [cytosol]. Dodecanoate transport via proton symport, no gene assigned. MetaNetX MNXR97210.
- Ala L asp L [extracellular space] + ATP [cytosol] + H2O [cytosol] => ADP [cytosol] + Ala L asp L [cytosol] + H+ [cytosol] + Phosphate [cytosol]. Dipeptide transport via ABC system  ala asp, encoded by NZ_FWWR01000009_1_883 and NZ_FWWR01000009_1_884 and NZ_FWWR01000009_1_885 and NZ_FWWR01000009_1_886. Rhea 37263, 37264; MetaNetX MNXR97467.
- ATP [cytosol] + Gly glu L [extracellular space] + H2O [cytosol] => ADP [cytosol] + Gly glu L [cytosol] + H+ [cytosol] + Phosphate [cytosol]. Dipeptide transport via ABC system  gly glu, encoded by NZ_FWWR01000009_1_883 and NZ_FWWR01000009_1_884 and NZ_FWWR01000009_1_885 and NZ_FWWR01000009_1_886. MetaNetX MNXR97468.
- ATP [cytosol] + H2O [cytosol] + Met L ala L C8H16N2O3S [extracellular space] => ADP [cytosol] + H+ [cytosol] + Met L ala L C8H16N2O3S [cytosol] + Phosphate [cytosol]. Dipeptide transport via ABC system  met ala, encoded by NZ_FWWR01000009_1_883 and NZ_FWWR01000009_1_884 and NZ_FWWR01000009_1_885 and NZ_FWWR01000009_1_886. MetaNetX MNXR97470.
- ATP [cytosol] + Gly asp L [extracellular space] + H2O [cytosol] => ADP [cytosol] + Gly asp L [cytosol] + H+ [cytosol] + Phosphate [cytosol]. Dipeptide transport via ABC system  gly asp, encoded by NZ_FWWR01000009_1_883 and NZ_FWWR01000009_1_884 and NZ_FWWR01000009_1_885 and NZ_FWWR01000009_1_886. MetaNetX MNXR142734.
- ATP [cytosol] + Gly pro L C7H12N2O3 [extracellular space] + H2O [cytosol] => ADP [cytosol] + Gly pro L C7H12N2O3 [cytosol] + H+ [cytosol] + Phosphate [cytosol]. Dipeptide transport via ABC system  gly pro L, encoded by NZ_FWWR01000009_1_883 and NZ_FWWR01000009_1_884 and NZ_FWWR01000009_1_885 and NZ_FWWR01000009_1_886. MetaNetX MNXR97472.
- ATP [cytosol] + Cys Gly [extracellular space] + H2O [cytosol] => ADP [cytosol] + Cys Gly [cytosol] + H+ [cytosol] + Phosphate [cytosol]. Dipeptide transport via ABC system  cgly, encoded by NZ_FWWR01000009_1_883 and NZ_FWWR01000009_1_884 and NZ_FWWR01000009_1_885 and NZ_FWWR01000009_1_886. MetaNetX MNXR96656.
- Ala L glu L [extracellular space] + ATP [cytosol] + H2O [cytosol] => ADP [cytosol] + Ala L glu L [cytosol] + H+ [cytosol] + Phosphate [cytosol]. Dipeptide transport via ABC system  ala glu, encoded by NZ_FWWR01000009_1_883 and NZ_FWWR01000009_1_884 and NZ_FWWR01000009_1_885 and NZ_FWWR01000009_1_886. MetaNetX MNXR97474.
- ATP [cytosol] + Gly asn L [extracellular space] + H2O [cytosol] => ADP [cytosol] + Gly asn L [cytosol] + H+ [cytosol] + Phosphate [cytosol]. Dipeptide transport via ABC system  gly asn, encoded by NZ_FWWR01000009_1_883 and NZ_FWWR01000009_1_884 and NZ_FWWR01000009_1_885 and NZ_FWWR01000009_1_886. MetaNetX MNXR97479.
- ATP [cytosol] + Ethanesulfonate [extracellular space] + H2O [cytosol] => ADP [cytosol] + Ethanesulfonate [cytosol] + H+ [cytosol] + Phosphate [cytosol]. Ethanesulfonate transport via ABC system, no gene assigned. MetaNetX MNXR97977.
- ATP [cytosol] + Fe2+ [extracellular space] + H2O [cytosol] => ADP [cytosol] + Fe2+ [cytosol] + H+ [cytosol] + Phosphate [cytosol]. Iron (II) transport via ABC system, encoded by NZ_FWWR01000009_1_64. MetaNetX MNXR99504.
- ATP [cytosol] + Iron (Fe3+) [extracellular space] + H2O [cytosol] => ADP [cytosol] + Iron (Fe3+) [cytosol] + H+ [cytosol] + Phosphate [cytosol]. Iron (III) transport via ABC system (EC 3.6.3.30), encoded by NZ_FWWR01000009_1_1036 or NZ_FWWR01000009_1_1148 or NZ_FWWR01000009_1_331 or NZ_FWWR01000009_1_332 or NZ_FWWR01000017_1_211 or NZ_FWWR01000017_1_245 or (NZ_FWWR01000009_1_1036 and NZ_FWWR01000009_1_1148) or (NZ_FWWR01000009_1_1036 and NZ_FWWR01000009_1_331) or (NZ_FWWR01000009_1_1036 and NZ_FWWR01000009_1_332) or (NZ_FWWR01000009_1_1036 and NZ_FWWR01000017_1_211) or (NZ_FWWR01000009_1_1148 and NZ_FWWR01000009_1_332) or (NZ_FWWR01000009_1_331 and NZ_FWWR01000009_1_332) or (NZ_FWWR01000009_1_332 and NZ_FWWR01000017_1_211) or (NZ_FWWR01000009_1_1036 and NZ_FWWR01000009_1_1148 and NZ_FWWR01000009_1_332) or (NZ_FWWR01000009_1_1036 and NZ_FWWR01000009_1_331 and NZ_FWWR01000009_1_332) or (NZ_FWWR01000009_1_1036 and NZ_FWWR01000009_1_332 and NZ_FWWR01000017_1_211). Rhea 12332, 12333; MetaNetX MNXR99525.
- D-Galactose [extracellular space] + Phosphoenolpyruvate [cytosol] <=> D-Galactose 6-phosphate [cytosol] + Pyruvate [cytosol]. Galactose transport via PTS, no gene assigned.
- ATP [cytosol] + L-Glutamine [extracellular space] + H2O [cytosol] => ADP [cytosol] + L-Glutamine [cytosol] + H+ [cytosol] + Phosphate [cytosol]. L-glutamine transport via ABC system (EC 3.6.3.21), encoded by NZ_FWWR01000009_1_154. Rhea 29895, 29896; MetaNetX MNXR100258.
- ATP [cytosol] + L-Glutamate [extracellular space] + H2O [cytosol] => ADP [cytosol] + L-Glutamate [cytosol] + H+ [cytosol] + Phosphate [cytosol]. L-glutamate transport via ABC system (EC 3.6.3.21), encoded by NZ_FWWR01000009_1_154 or NZ_FWWR01000011_1_201. Rhea 29035, 29036; MetaNetX MNXR100299.
- L-Glutamate [extracellular space] + H+ [extracellular space] => L-Glutamate [cytosol] + H+ [cytosol]. L glutamate transport via proton symport  reversible, encoded by NZ_FWWR01000009_1_178. MetaNetX MNXR100300.
- L-Glutamate [extracellular space] + Sodium [extracellular space] => L-Glutamate [cytosol] + Sodium [cytosol]. Na+/glutamate symport, encoded by NZ_FWWR01000002_1_2 or NZ_FWWR01000009_1_1126. Rhea 29031, 29032; MetaNetX MNXR100285.
- ATP [cytosol] + Glycine betaine [extracellular space] + H2O [cytosol] => ADP [cytosol] + Glycine betaine [cytosol] + H+ [cytosol] + Phosphate [cytosol]. Glycine betaine transport via ABC system, encoded by NZ_FWWR01000017_1_150 and NZ_FWWR01000017_1_155 and NZ_FWWR01000017_1_162. Rhea 32783, 32784; MetaNetX MNXR100314.
- Glycine betaine [extracellular space] + H+ [extracellular space] => Glycine betaine [cytosol] + H+ [cytosol]. Glycine betaine transport via proton symport, reversible, encoded by NZ_FWWR01000009_1_1257. MetaNetX MNXR100315.
- ATP [cytosol] + Reduced glutathione [extracellular space] + H2O [cytosol] => ADP [cytosol] + Reduced glutathione [cytosol] + H+ [cytosol] + Phosphate [cytosol]. Glutathione transport, encoded by NZ_FWWR01000011_1_201.
- Hydrogen sulfide [cytosol] <=> Hydrogen sulfide [extracellular space]. H2s transport (diffusion), spontaneous (no gene). MetaNetX MNXR100494.
- H+ [periplasm] + Hexadecanoate (n-C16:0) [periplasm] => H+ [cytosol] + Hexadecanoate (n-C16:0) [cytosol]. Hexadecanoate transport via proton symport, no gene assigned. MetaNetX MNXR100583.
- ATP [cytosol] + H2O [cytosol] + Protoheme [extracellular space] => ADP [cytosol] + H+ [cytosol] + Protoheme [cytosol] + Phosphate [cytosol]. Heme transport via ABC system (EC 3.6.3.41), encoded by NZ_FWWR01000009_1_62 and NZ_FWWR01000009_1_63. Rhea 19261, 19262; MetaNetX MNXR100597.
- ATP [cytosol] + H2O [cytosol] + L-Histidine [extracellular space] => ADP [cytosol] + H+ [cytosol] + L-Histidine [cytosol] + Phosphate [cytosol]. L-histidine transport via ABC system (EC 3.6.3.21), encoded by NZ_FWWR01000009_1_154. Rhea 29891, 29892; MetaNetX MNXR100644.
- ATP [cytosol] + H2O [cytosol] + L-Isoleucine [extracellular space] => ADP [cytosol] + H+ [cytosol] + L-Isoleucine [cytosol] + Phosphate [cytosol]. L-isoleucine transport via ABC system, encoded by NZ_FWWR01000009_1_154. Rhea 29819, 29820; MetaNetX MNXR100821.
- H+ [extracellular space] + L-Isoleucine [extracellular space] => H+ [cytosol] + L-Isoleucine [cytosol]. L isoleucine reversible transport via proton symport, encoded by NZ_FWWR01000009_1_386. MetaNetX MNXR100822.
- Potassium [extracellular space] <=> Potassium [cytosol]. Potassium transport via uniport (facilitated diffusion), encoded by NZ_FWWR01000009_1_425. Rhea 29463, 29464; MetaNetX MNXR100950.
- ATP [cytosol] + H2O [cytosol] + L-Leucine [extracellular space] => ADP [cytosol] + H+ [cytosol] + L-Leucine [cytosol] + Phosphate [cytosol]. L-leucine transport via ABC system, encoded by NZ_FWWR01000009_1_154. Rhea 29807, 29808; MetaNetX MNXR101054.
- H+ [extracellular space] + L-Leucine [extracellular space] => H+ [cytosol] + L-Leucine [cytosol]. L leucine reversible transport via proton symport, encoded by NZ_FWWR01000009_1_386. MetaNetX MNXR101055.
- H+ [extracellular space] + L-Lactate [cytosol] => H+ [cytosol] + L-Lactate [extracellular space]. L LACt3, no gene assigned. MetaNetX MNXR101278.
- 2 H+ [extracellular space] + L-Lactate [cytosol] + L-Malate [extracellular space] + Sodium [cytosol] => 2 H+ [cytosol] + L-Lactate [extracellular space] + L-Malate [cytosol] + Sodium [extracellular space]. Malate HNa lactate antiporter, encoded by NZ_FWWR01000009_1_197. MetaNetX MNXR101369.
- ATP [cytosol] + H2O [cytosol] + L methionine R oxide [extracellular space] => ADP [cytosol] + H+ [cytosol] + L methionine R oxide [cytosol] + Phosphate [cytosol]. L methionine R oxide transport via ABC system, encoded by NZ_FWWR01000014_1_18. MetaNetX MNXR101487.
- ATP [cytosol] + H2O [cytosol] + L Methionine S oxide [extracellular space] => ADP [cytosol] + H+ [cytosol] + L Methionine S oxide [cytosol] + Phosphate [cytosol]. L methionine S oxide transport via ABC system, encoded by NZ_FWWR01000014_1_18. MetaNetX MNXR101482.
- ATP [cytosol] + H2O [cytosol] + L-Methionine [extracellular space] => ADP [cytosol] + H+ [cytosol] + L-Methionine [cytosol] + Phosphate [cytosol]. L-methionine transport via ABC system, encoded by NZ_FWWR01000009_1_154 or NZ_FWWR01000009_1_196 or NZ_FWWR01000014_1_18 or NZ_FWWR01000014_1_19. Rhea 29779, 29780; MetaNetX MNXR101489.
- ATP [cytosol] + H2O [cytosol] + Manganese [extracellular space] => ADP [cytosol] + H+ [cytosol] + Manganese [cytosol] + Phosphate [cytosol]. Manganese transport via ABC system (EC 3.6.3.35), encoded by NZ_FWWR01000011_1_116 or NZ_FWWR01000011_1_289. Rhea 17365, 17366; MetaNetX MNXR101680.
- H+ [extracellular space] + Manganese [extracellular space] => H+ [cytosol] + Manganese [cytosol]. Manganese transport in via proton symport, encoded by NZ_FWWR01000017_1_135. Rhea 29007, 29008; MetaNetX MNXR101681.
- ATP [cytosol] + H2O [cytosol] + Molybdate [extracellular space] => ADP [cytosol] + H+ [cytosol] + Molybdate [cytosol] + Phosphate [cytosol]. Molybdate transport via ABC system (EC 3.6.3.29), encoded by NZ_FWWR01000009_1_1240 or NZ_FWWR01000011_1_132 or NZ_FWWR01000011_1_133 or NZ_FWWR01000011_1_135 or (NZ_FWWR01000009_1_1240 and NZ_FWWR01000011_1_135) or (NZ_FWWR01000011_1_133 and NZ_FWWR01000011_1_135) or (NZ_FWWR01000009_1_1239 and NZ_FWWR01000009_1_1240 and NZ_FWWR01000009_1_1241) or (NZ_FWWR01000011_1_132 and NZ_FWWR01000011_1_133 and NZ_FWWR01000011_1_135). Rhea 22020, 22021; MetaNetX MNXR101689.
- 2 H+ [extracellular space] + Sodium [cytosol] => 2 H+ [cytosol] + Sodium [extracellular space]. Sodium proton antiporter (H:NA is 2), encoded by NZ_FWWR01000009_1_197. Rhea 29251, 29252; MetaNetX MNXR101915.
- H+ [periplasm] + Octadecenoate (n-C18:1) [periplasm] => H+ [cytosol] + Octadecenoate (n-C18:1) [cytosol]. Octadecenoate transport via proton symport, no gene assigned. MetaNetX MNXR102143.
- ATP [cytosol] + H2O [cytosol] + Phosphate [extracellular space] => ADP [cytosol] + H+ [cytosol] + 2 Phosphate [cytosol]. Phosphate transport via ABC system (EC 3.6.3.27), encoded by NZ_FWWR01000014_1_28 or NZ_FWWR01000014_1_29 or NZ_FWWR01000014_1_30 or NZ_FWWR01000014_1_31. Rhea 24440, 24441; MetaNetX MNXR102870.
- ATP [cytosol] + H2O [cytosol] + L-Proline [extracellular space] => ADP [cytosol] + H+ [cytosol] + Phosphate [cytosol] + L-Proline [cytosol]. L-proline transport via ABC system, encoded by NZ_FWWR01000009_1_154 or NZ_FWWR01000017_1_154. Rhea 29815, 29816; MetaNetX MNXR103210.
- ATP [cytosol] + H2O [cytosol] + Putrescine [extracellular space] => ADP [cytosol] + H+ [cytosol] + Phosphate [cytosol] + Putrescine [cytosol]. Putrescine transport via ABC system (EC 3.6.3.31), encoded by NZ_FWWR01000009_1_1241 or NZ_FWWR01000009_1_282 or NZ_FWWR01000011_1_217 or (NZ_FWWR01000009_1_282 and NZ_FWWR01000009_1_283 and NZ_FWWR01000009_1_284 and NZ_FWWR01000009_1_285). Rhea 29995, 29996; MetaNetX MNXR103338.
- H+ [extracellular space] + Riboflavin C17H20N4O6 [extracellular space] => H+ [cytosol] + Riboflavin C17H20N4O6 [cytosol]. Riboflavin transport in via proton symport, encoded by NZ_FWWR01000012_1_3. MetaNetX MNXR104030.
- ATP [cytosol] + H2O [cytosol] + L-Rhamnose [extracellular space] => ADP [cytosol] + H+ [cytosol] + Phosphate [cytosol] + L-Rhamnose [cytosol]. L-rhamnose transport (ATP-dependent), encoded by NZ_FWWR01000009_1_882. MetaNetX MNXR104040.
- ATP [cytosol] + H2O [cytosol] + Iron bound extracellular staphyloferrin A [extracellular space] => ADP [cytosol] + Fe2+ [cytosol] + H+ [cytosol] + Phosphate [cytosol] + Staphyloferrin A [cytosol]. Siderophore Mediated Iron Acquisition: Staphyloferrin B transport via ABC, encoded by NZ_FWWR01000009_1_64.
- ATP [cytosol] + H2O [cytosol] + Staphyloferrin A [cytosol] => ADP [cytosol] + H+ [cytosol] + Phosphate [cytosol] + Staphyloferrin A [extracellular space]. Siderophore Mediated Iron Acquisition: Staphyloferrin A export, encoded by NZ_FWWR01000009_1_64.
- ATP [cytosol] + H2O [cytosol] + Spermidine [extracellular space] => ADP [cytosol] + H+ [cytosol] + Phosphate [cytosol] + Spermidine [cytosol]. Spermidine transport via ABC system (EC 3.6.3.31), encoded by NZ_FWWR01000009_1_1241 or NZ_FWWR01000009_1_282 or NZ_FWWR01000009_1_284 or NZ_FWWR01000011_1_217. Rhea 29999, 30000; MetaNetX MNXR104494.
- ATP [cytosol] + H2O [cytosol] + Sulfate [extracellular space] => ADP [cytosol] + H+ [cytosol] + Phosphate [cytosol] + Sulfate [cytosol]. Sulfate transport via ABC system (EC 3.6.3.25), encoded by NZ_FWWR01000009_1_1240 or NZ_FWWR01000011_1_133 or NZ_FWWR01000011_1_135 or (NZ_FWWR01000009_1_1240 and NZ_FWWR01000011_1_135) or (NZ_FWWR01000011_1_133 and NZ_FWWR01000011_1_135). Rhea 10192, 10193; MetaNetX MNXR104655.
- ATP [cytosol] + H2O [cytosol] + Thiosulfate [extracellular space] => ADP [cytosol] + H+ [cytosol] + Phosphate [cytosol] + Thiosulfate [cytosol]. Thiosulfate transport via ABC system (EC 3.6.3.25), encoded by NZ_FWWR01000009_1_1240 or NZ_FWWR01000011_1_133 or NZ_FWWR01000011_1_135 or (NZ_FWWR01000009_1_1240 and NZ_FWWR01000011_1_135) or (NZ_FWWR01000011_1_133 and NZ_FWWR01000011_1_135). Rhea 29871, 29872; MetaNetX MNXR104964.
- H+ [periplasm] + Tetradecanoate (n-C14:0) [periplasm] => H+ [cytosol] + Tetradecanoate (n-C14:0) [cytosol]. Tetradecanoate transport via proton symport, no gene assigned. MetaNetX MNXR104971.
- H+ [extracellular space] + Uracil [extracellular space] => H+ [cytosol] + Uracil [cytosol]. Uracil transport in via proton symport, encoded by NZ_FWWR01000011_1_236. Rhea 29239, 29240; MetaNetX MNXR105148.
- ATP [cytosol] + H2O [cytosol] + L-Valine [extracellular space] => ADP [cytosol] + H+ [cytosol] + Phosphate [cytosol] + L-Valine [cytosol]. L-valine transport via ABC system, encoded by NZ_FWWR01000009_1_154. Rhea 29803, 29804; MetaNetX MNXR105187.
- H+ [extracellular space] + L-Valine [extracellular space] => H+ [cytosol] + L-Valine [cytosol]. L valine reversible transport via proton symport, encoded by NZ_FWWR01000009_1_386. MetaNetX MNXR105188.
- H+ [extracellular space] + Xanthine [extracellular space] => H+ [cytosol] + Xanthine [cytosol]. Xanthine transport in via proton symport, encoded by NZ_FWWR01000006_1_5 or NZ_FWWR01000011_1_218. Rhea 29663, 29664; MetaNetX MNXR105227.
- ATP [cytosol] + H2O [cytosol] + D-Xylose [extracellular space] => ADP [cytosol] + H+ [cytosol] + Phosphate [cytosol] + D-Xylose [cytosol]. D-xylose transport via ABC system, encoded by NZ_FWWR01000009_1_395 or NZ_FWWR01000009_1_882. Rhea 29899, 29900; MetaNetX MNXR105268.
- ATP [cytosol] + H2O [cytosol] + Zinc [extracellular space] => ADP [cytosol] + H+ [cytosol] + Phosphate [cytosol] + Zinc [cytosol]. Zinc transport via ABC system (EC 3.6.3.5), encoded by NZ_FWWR01000009_1_844 or NZ_FWWR01000014_1_38 or (NZ_FWWR01000011_1_115 and NZ_FWWR01000014_1_38) or (NZ_FWWR01000014_1_37 and NZ_FWWR01000014_1_38) or (NZ_FWWR01000014_1_38 and NZ_FWWR01000014_1_39) or (NZ_FWWR01000011_1_115 and NZ_FWWR01000011_1_117 and NZ_FWWR01000014_1_38) or (NZ_FWWR01000011_1_117 and NZ_FWWR01000014_1_38 and NZ_FWWR01000014_1_39) or (NZ_FWWR01000014_1_37 and NZ_FWWR01000014_1_38 and NZ_FWWR01000014_1_39). Rhea 29795, 29796; MetaNetX MNXR105281.
- R Acetoin [extracellular space] + ATP [cytosol] + H2O [cytosol] => R Acetoin [cytosol] + ADP [cytosol] + H+ [cytosol] + Phosphate [cytosol]. Acetoin transport via ABC system, encoded by NZ_FWWR01000011_1_230 or (NZ_FWWR01000009_1_1450 and NZ_FWWR01000009_1_1452 and NZ_FWWR01000009_1_873). MetaNetX MNXR95424.
- R Acetoin [cytosol] + ATP [cytosol] + H2O [cytosol] => R Acetoin [extracellular space] + ADP [cytosol] + H+ [cytosol] + Phosphate [cytosol]. Acetoin efflux  via ABC system, encoded by NZ_FWWR01000009_1_1450 and NZ_FWWR01000009_1_1452 and NZ_FWWR01000009_1_873. MetaNetX MNXR95425.
- ATP [cytosol] + Choline [extracellular space] + H2O [cytosol] => ADP [cytosol] + Choline [cytosol] + H+ [cytosol] + Phosphate [cytosol]. Choline transport via ABC system, encoded by (NZ_FWWR01000017_1_150 and NZ_FWWR01000017_1_155 and NZ_FWWR01000017_1_162) or (NZ_FWWR01000017_1_154 and NZ_FWWR01000017_1_155 and NZ_FWWR01000017_1_162) or (NZ_FWWR01000017_1_155 and NZ_FWWR01000017_1_161 and NZ_FWWR01000017_1_162). Rhea 38715, 38716; MetaNetX MNXR96691.
- ATP [cytosol] + Choline [cytosol] + H2O [cytosol] => ADP [cytosol] + Choline [extracellular space] + H+ [cytosol] + Phosphate [cytosol]. T00114b, no gene assigned.
- Co2+ [cytosol] <=> Co2+ [extracellular space]. Cobalt (Co+2) transport via diffusion (extracellular to cytoplasm), encoded by NZ_FWWR01000009_1_1363 or NZ_FWWR01000017_1_193. Rhea 28578, 28579; MetaNetX MNXR96821.
- ATP [cytosol] + Co2+ [extracellular space] + H2O [cytosol] => ADP [cytosol] + Co2+ [cytosol] + H+ [cytosol] + Phosphate [cytosol]. Cobalt transport via ABC system, encoded by (NZ_FWWR01000009_1_73 and NZ_FWWR01000009_1_74) or (NZ_FWWR01000011_1_250 and NZ_FWWR01000011_1_251 and NZ_FWWR01000011_1_252). Rhea 32779, 32780; MetaNetX MNXR96862.
- ATP [cytosol] + H2O [cytosol] + D-Methionine [extracellular space] => ADP [cytosol] + H+ [cytosol] + D-Methionine [cytosol] + Phosphate [cytosol]. D-methionine transport via ABC system, encoded by NZ_FWWR01000009_1_196 or NZ_FWWR01000014_1_18 or NZ_FWWR01000014_1_19 or (NZ_FWWR01000009_1_196 and NZ_FWWR01000014_1_19 and NZ_FWWR01000014_1_20). Rhea 29767, 29768; MetaNetX MNXR101472.
- H+ [extracellular space] + D-Methionine [cytosol] => H+ [cytosol] + D-Methionine [extracellular space]. Methionine antiporter, encoded by NZ_FWWR01000009_1_1115.
- ATP [cytosol] + H2O [cytosol] + Magnesium [extracellular space] => ADP [cytosol] + H+ [cytosol] + Magnesium [cytosol] + Phosphate [cytosol]. Magnesium transport via ABC system (EC 3.6.3.2), encoded by NZ_FWWR01000009_1_1363. Rhea 10260, 10261; MetaNetX MNXR101505.
- Magnesium [cytosol] <=> Magnesium [extracellular space]. Magnesium transport in/out via permease (no H+), encoded by NZ_FWWR01000009_1_1363 or NZ_FWWR01000009_1_1449 or NZ_FWWR01000009_1_842 or NZ_FWWR01000015_1_5 or NZ_FWWR01000017_1_193. Rhea 29827, 29828; MetaNetX MNXR101507.
- ATP [cytosol] + H2O [cytosol] + D-Ribose [extracellular space] => ADP [cytosol] + H+ [cytosol] + Phosphate [cytosol] + D-Ribose [cytosol]. D-ribose transport via ABC system (EC 3.6.3.17), encoded by NZ_FWWR01000009_1_395 or (NZ_FWWR01000009_1_395 and NZ_FWWR01000009_1_478). Rhea 29903, 29904; MetaNetX MNXR104034.
- ATP [cytosol] + H2O [cytosol] + D-Ribose [cytosol] => ADP [cytosol] + H+ [cytosol] + Phosphate [cytosol] + D-Ribose [extracellular space]. D ribose transport out via ABC system, encoded by NZ_FWWR01000009_1_395 and NZ_FWWR01000009_1_478. Rhea 29903, 29904; MetaNetX MNXR104035.
Boundary reactions, extracellular space, both ways: Chloride.
Boundary reactions, cytosol, both ways: Diacetyl.
Boundary reactions, extracellular space, leaves the system: Folate.